SRR9220222.asm1 (Gibbons-Lab/2021_microbiome_course_data): Starch and sucrose metabolism
Organism: an organism or community that the file does not name
14 reactions and 14 genes.
The model file names no subsystems; reactions are grouped by the subsystem or pathway that their identifiers have in BiGG, VMH, KEGG or MetaCyc, so a group may be only a fragment of its pathway.

- Cellobiose 6 phosphate C12H21O14P + H2O => D-Glucose 6-phosphate + D-Glucose + 2 H+ in the cytosol. 6PHBG_2, encoded by k141_129_42 or k141_77_55.
- H2O + Alpha,alpha'-Trehalose 6-phosphate <=> D-Fructose + D-Glucose 6-phosphate in the cytosol. Beta-fructofuranosidase, encoded by k141_168_39.
- H2O + Maltose 6'-phosphate <=> D-Glucose 6-phosphate + D-Glucose in the cytosol. Maltose 6  phosphate glucosidase (EC 3.2.1.122), encoded by k141_168_39 or k141_77_55.
- Cellobiose + H2O <=> 2 D-Glucose in the cytosol. Beta-glucosidase (EC 3.2.1.21, 3.2.1.74), encoded by k141_141_24 or k141_247_17.
- 4 ADPglucose => 4 ADP + Glycogen 4 units linear glucan + 4 H+ in the cytosol. Glycogen synthase  ADPGlc   4 units, encoded by k141_226_88.
- Glycogen 4 units linear glucan => Branching glycogen 4 units in the cytosol. 1 4 alpha glucan branching enzyme  glyg4n   bglyg4n, encoded by k141_226_91.
- Branching glycogen 4 units + 4 Phosphate => 4 D-Glucose 1-phosphate in the cytosol. Glycogen phosphorylase  4 units, encoded by k141_226_87.
- Branching glycogen 4 units => Glycogen 4 units linear glucan in the cytosol. Glycogen debranching enzyme  bglyg4n   glyg4n, encoded by k141_226_90.
- Glycogen 4 units linear glucan + 4 Phosphate => 4 D-Glucose 1-phosphate in the cytosol. Glycogen phosphorylase  4 units, encoded by k141_226_87.
- Branching glycogen 4 units + H2O => Maltotetraose in the cytosol. Isoamylase, encoded by k141_226_90.
- H2O + Maltose => 2 D-Glucose in the cytosol. Alpha glucosidase (EC 3.2.1.20), encoded by k141_263_12 or k141_282_34.
- Maltose + Phosphate => Beta D Glucose 1 phosphate + D-Glucose in the cytosol. Maltose phosphorylase (EC 2.4.1.8), encoded by k141_300_62.
- Beta D Glucose 1 phosphate => D-Glucose 6-phosphate in the cytosol. PGMT_2, encoded by k141_300_63.
- Maltose + Phosphate => H2O + Maltose 6'-phosphate in the cytosol. MNXR86162, encoded by k141_165_39.

Genes: k141_129_42, k141_77_55, k141_141_24, k141_247_17, k141_168_39, k141_226_91, k141_226_87, k141_226_88, k141_226_90, k141_263_12, k141_282_34, k141_300_62, k141_165_39, k141_300_63